Path2Models BMID000000141654: Cysteine and methionine metabolism
Organism: Bacteroides helcogenes (strain ATCC 35417 / DSM 20613 / JCM 6297 / P 36-108)
29 reactions and 33 genes.
The model assigns no subsystems; reactions are grouped by the KEGG pathway of their KEGG reaction, so a group may be only a fragment of its pathway. Arrows are two-way because the pipeline did not curate directions.

1. ATP:L-aspartate 4-phosphotransferase, EC 2.7.2.4
   ATP + L-aspartate(1-) ⇌ 4-phosphonato-L-aspartic acid(2-) + ADP  (intracellular)
   Genes: Bache_1164 or Bache_1878 or MetaCyc_GHID_1927_MONOMER

2. L-Aspartate-4-semialdehyde:NADP+ oxidoreductase (phosphorylating), EC 1.2.1.11
   H(+) + 4-phosphonato-L-aspartic acid(2-) + NADPH ⇌ L-aspartate 4-semialdehyde + NADP(+) + phosphate  (intracellular)
   Genes: Bache_0385 or MetaCyc_GHID_402_MONOMER

3. L-Homoserine:NAD+ oxidoreductase, EC 1.1.1.3
   H(+) + NADH(2-) + L-aspartate 4-semialdehyde ⇌ L-homoserine zwitterion + NAD(+)  (intracellular)
   Genes: Bache_1164

4. L-homoserine:NADP+ oxidoreductase, EC 1.1.1.3
   H(+) + L-aspartate 4-semialdehyde + NADPH ⇌ L-homoserine zwitterion + NADP(+)  (intracellular)
   Genes: Bache_1164 or MetaCyc_GHID_1200_MONOMER

5. Succinyl-CoA:L-homoserine O-succinyltransferase, EC 2.3.1.46
   CoA + O-succinyl-L-homoserinate(1-) ⇌ L-homoserine zwitterion + succinyl-CoA(5-)  (intracellular)
   Genes: Bache_1156

6. Acetyl-CoA:L-homoserine O-acetyltransferase, EC 2.3.1.31
   CoA + O-acetyl-L-homoserine zwitterion ⇌ acetyl-CoA(4-) + L-homoserine zwitterion  (intracellular)

7. acetyl-CoA:L-serine O-acetyltransferase, EC 2.3.1.30
   CoA + O-acetyl-L-serine zwitterion ⇌ acetyl-CoA(4-) + L-serine  (intracellular)
   Genes: Bache_0784 or MetaCyc_GHID_804_MONOMER

8. L-Serine hydro-lyase, EC 4.3.1.17
   2-aminoacrylic acid + H2O ⇌ L-serine  (intracellular)
   Genes: Bache_1776

9. Methylthioadenosine methylthioribohydrolase, EC 3.2.2.16, 3.2.2.9
   adenine + 5-S-methyl-5-thio-alpha-D-ribofuranose ⇌ 5'-S-methyl-5'-thioadenosine + H2O  (intracellular)
   Genes: Bache_0901 or Bache_1574 or MetaCyc_GHID_922_MONOMER

10. L-cystathionine L-homocysteine-lyase (deaminating; pyruvate-forming), EC 4.4.1.8
   H2O + L-cystathionine dizwitterion ⇌ homocysteine zwitterion + NH4(+) + pyruvate  (intracellular)
   Genes: Bache_3317 or MetaCyc_GHID_3101_MONOMER

11. 5-Methyltetrahydrofolate:L-homocysteine S-methyltransferase, EC 2.1.1.13, 2.1.1.14
   L-methionine zwitterion + (6S)-5,6,7,8-tetrahydrofolate ⇌ homocysteine zwitterion + 5-methyltetrahydrofolate(2-)  (intracellular)
   Genes: Bache_3009 or MetaCyc_GHID_2992_MONOMER or MetaCyc_GHID_3083_MONOMER

12. S-(5-deoxy-D-ribos-5-yl)-L-homocysteine homocysteine-lyase [(4S)-4,5-dihydroxypentan-2,3-dione-forming], EC 4.4.1.21
   homocysteine zwitterion + (S)-4,5-dihydroxypentane-2,3-dione ⇌ S-(5-deoxy-D-ribos-5-yl)-L-homocysteine zwitterion  (intracellular)
   Genes: Bache_0902 or MetaCyc_GHID_923_MONOMER

13. S-Adenosyl-L-homocysteine homocysteinylribohydrolase, EC 3.2.2.9
   adenine + S-(5-deoxy-D-ribos-5-yl)-L-homocysteine zwitterion ⇌ S-adenosyl-L-homocysteine + H2O  (intracellular)
   Genes: Bache_0901 or Bache_1574 or MetaCyc_GHID_922_MONOMER

14. S-Adenosyl-L-methionine:L-homocysteine S-methyltransferase, EC 2.1.1.-, 2.1.1.10
   H(+) + S-adenosyl-L-homocysteine + L-methionine zwitterion ⇌ homocysteine zwitterion + S-adenosyl-L-methionine  (intracellular)
   Genes: Bache_3009

15. ATP:L-methionine S-adenosyltransferase, EC 2.5.1.6
   H2O + ATP + L-methionine zwitterion ⇌ diphosphate(3-) + S-adenosyl-L-methionine + phosphate  (intracellular)
   Genes: Bache_0756 or MetaCyc_GHID_775_MONOMER

16. O-acetyl-L-homoserine:hydrogen sulfide S-(3-amino-3-carboxypropyl)transferase, EC 2.5.1.49, 4.2.99.10, 4.2.99.8
   O-acetyl-L-homoserine zwitterion + hydrogen sulfide ⇌ homocysteine zwitterion + acetate  (intracellular)
   Genes: Bache_3027 or Bache_3197 or Bache_3318 or MetaCyc_GHID_3101_MONOMER or MetaCyc_GHID_3278_MONOMER

17. O3-acetyl-L-serine:hydrogen-sulfide 2-amino-2-carboxyethyltransferase, EC 2.5.1.47, 2.5.1.49, 2.5.1.65, 4.2.99.8
   acetate + L-cysteine zwitterion ⇌ O-acetyl-L-serine zwitterion + hydrogen sulfide  (intracellular)
   Genes: Bache_0785 or Bache_3166 or MetaCyc_GHID_805_MONOMER or MetaCyc_GHID_3241_MONOMER

18. O3-Acetyl-L-serine acetate-lyase (adding hydrogen sulfide), EC 2.5.1.47, 2.5.1.48
   H(+) + S-sulfo-L-cysteine + acetate ⇌ trioxidosulfanidosulfate(1-) + O-acetyl-L-serine zwitterion  (intracellular)
   Genes: MetaCyc_GHID_805_MONOMER or MetaCyc_GHID_3241_MONOMER

19. O-acetyl-L-homoserine acetate-lyase (L-homocysteine forming), EC 2.5.1.49
   H(+) + thioredoxin + trioxidosulfanidosulfate(1-) + O-acetyl-L-homoserine zwitterion ⇌ homocysteine zwitterion + thioredoxin disulfide + acetate + HSO(3)(-)  (intracellular)
   Genes: Bache_3027 or Bache_3197 or Bache_3318

20. Trimethylaminoacetate:L-homosysteine S-methyltransferase, EC 2.1.1.5
   homocysteine zwitterion + betaine ⇌ N,N-dimethylglycine zwitterion + L-methionine zwitterion  (intracellular)
   Genes: Bache_3009

21. 5-Methyltetrahydropteroyltri-L-glutamate:L-homocysteine S-methyltransferase, EC 2.1.1.14
   homocysteine zwitterion + 5-methyltetrahydropteroyltri-L-glutamate(4-) ⇌ tetrahydropteroyltri-L-glutamate(4-) + L-methionine zwitterion  (intracellular)
   Genes: Bache_3009

22. L-Cysteine hydrogen-sulfide-lyase (deaminating; pyruvate-forming), EC 4.1.99.1, 4.4.1.1, 4.4.1.8
   H2O + L-cysteine zwitterion ⇌ H(+) + NH4(+) + pyruvate + hydrogen sulfide  (intracellular)
   Genes: Bache_3317

23. L-Cystine L-Cysteine-lyase (deaminating), EC 4.4.1.1, 4.4.1.8
   H2O + L-cystine zwitterion ⇌ NH4(+) + pyruvate + 3-disulfanyl-L-alanine zwitterion  (intracellular)
   Genes: Bache_3317

24. L-cysteate:2-oxoglutarate aminotransferase, EC 2.6.1.1
   2-oxoglutarate + L-cysteate(1-) ⇌ 3-sulfonatopyruvate(2-) + L-glutamate  (intracellular)
   Genes: Bache_0214 or Bache_2087 or MetaCyc_GHID_226_MONOMER

25. 3-sulfino-L-alanine:2-oxoglutarate aminotransferase, EC 2.6.1.-, 2.6.1.1
   2-oxoglutarate + 3-sulfino-L-alanine ⇌ 3-sulfinyl-pyruvate + L-glutamate  (intracellular)
   Genes: Bache_0214 or Bache_2087

26. L-Cysteine:2-oxoglutarate aminotransferase, EC 2.6.1.1, 2.6.1.3
   2-oxoglutarate + L-cysteine zwitterion ⇌ 3-mercaptopyruvate + L-glutamate  (intracellular)
   Genes: Bache_0214 or Bache_2087

27. L-cysteine:2-oxoglutarate aminotransferase, EC 2.6.1.1
   2-oxoglutarate + L-cysteine zwitterion ⇌ 3-mercaptopyruvate + glutamate(1-)  (intracellular)
   Genes: Bache_0214 or Bache_2087

28. 5-Methylthio-5-deoxy-D-ribose-1-phosphate ketol-isomerase, EC 5.3.1.23
   S-methyl-5-thio-alpha-D-ribose 1-phosphate(2-) ⇌ S-methyl-5-thio-D-ribulose 1-phosphate(2-)  (intracellular)

29. O-Succinyl-L-homoserine succinate-lyase (adding cysteine), EC 2.5.1.48, 4.2.99.9
   H(+) + succinate(2-) + L-cystathionine dizwitterion ⇌ L-cysteine zwitterion + O-succinyl-L-homoserinate(1-)  (intracellular)
   Genes: MetaCyc_GHID_3101_MONOMER